One subsystem of GCA_002222615.2 (dienerlab/2026_strain_course), a genome-scale metabolic model of an organism or community that the file does not name: 6 reactions and 3 genes.

reaction | equation | compartment | EC | gene rule | PMID
alanine racemase | L-Alanine <-> D-Alanine | cytosol | 5.1.1.10, 5.1.1.1 | CP022412_2_1374 or CP022412_2_1404 or CP022412_2_3005 | -
glutamine racemase | L-Glutamine <-> D-Glutamine | cytosol | 5.1.1.10, 5.1.1.1 | CP022412_2_1374 or CP022412_2_1404 or CP022412_2_3005 | -
serine racemase | L-Serine <-> D-Serine | cytosol | 5.1.1.10, 5.1.1.1 | CP022412_2_1374 or CP022412_2_1404 or CP022412_2_3005 | -
ornithine racemase | Ornithine <-> D-Ornithine | cytosol | 5.1.1.10, 5.1.1.1 | CP022412_2_1374 or CP022412_2_1404 or CP022412_2_3005 | -
2-Amino-3-mercaptopropionic acid racemase | L-Cysteine <-> D-Cysteine | cytosol | 5.1.1.10, 5.1.1.1 | CP022412_2_1374 or CP022412_2_1404 or CP022412_2_3005 | -
amino-acid racemase | L-Amino acid <-> D-Amino acid | cytosol | 5.1.1.10, 5.1.1.1 | CP022412_2_1374 or CP022412_2_1404 or CP022412_2_3005 | -

Subsystem: ansatrienin biosynthesis